A KEGG organism pathway
Organism: Pedobacter sp. D749 (Prokaryotes > Bacteria > Bacteroidota > Pedobacter)
The steps and any description are KEGG's general ones. This genome's genes are matched to them by orthology.
Only part of this genome's gene assignments is listed here.

Reactions:
* L-Arginine <=> D-Arginine (R00567, EC 5.1.1.10). Catalysed by amino-acid racemase: KYH19_23650.
* L-Alanine <=> D-Alanine (R00401, EC 5.1.1.1). Catalysed by Alr-MurF fusion protein: KYH19_04910.
* L-Glutamine <=> D-Glutamine (R00579, EC 5.1.1.10). Catalysed by amino-acid racemase: KYH19_23650.
* D-Glutamate => UDP-N-acetylmuramoyl-L-alanyl-D-glutamate. ATP + UDP-N-acetylmuramoyl-L-alanine + D-Glutamate <=> ADP + Orthophosphate + UDP-N-acetylmuramoyl-L-alanyl-D-glutamate (R02783, EC 6.3.2.9). Catalysed by UDP-N-acetylmuramoylalanine--D-glutamate ligase: murD (KYH19_01850).
* L-Glutamate <=> D-Glutamate (R00260, EC 5.1.1.3). Catalysed by glutamate racemase: murI (KYH19_14300).
* L-Serine <=> D-Serine (R00589, EC 5.1.1.10). Catalysed by amino-acid racemase: KYH19_23650.
* L-Ornithine <=> D-Ornithine (R00672, EC 5.1.1.10). Catalysed by amino-acid racemase: KYH19_23650.
* L-Cysteine <=> D-Cysteine (R00903, EC 5.1.1.10). Catalysed by amino-acid racemase: KYH19_23650.
* LL-2,6-Diaminoheptanedioate <=> meso-2,6-Diaminoheptanedioate (R02735, EC 5.1.1.7). Catalysed by diaminopimelate epimerase: dapF (KYH19_18605).
* meso-2,6-Diaminoheptanedioate => L-Lysine. meso-2,6-Diaminoheptanedioate <=> L-Lysine + CO2 (R00451, EC 4.1.1.20). Catalysed by diaminopimelate decarboxylase: lysA (KYH19_09905).
* L-Lysine <=> D-Lysine (R00460, EC 5.1.1.10). Catalysed by amino-acid racemase: KYH19_23650.

Name of this pathway: D-Amino acid metabolism - Pedobacter sp. D749
KEGG pathway pev00470
Class: Metabolism > Metabolism of other amino acids
